Microbial metabolism in diverse environments - Acinetobacter colistiniresistens (part 2 of 2)
KEGG pathway acoi01120
Organism: Acinetobacter colistiniresistens (Prokaryotes > Bacteria > other Gammaproteobacteria > Acinetobacter)
Projected from a reference pathway through KEGG orthologs, so not all of it need apply to this organism.

Further reactions
- L-Glutamyl-tRNA(Glu) <=> (S)-4-Amino-5-oxopentanoate. L-Glutamyl-tRNA(Glu) + NADPH + H+ <=> (S)-4-Amino-5-oxopentanoate + tRNA(Glu) + NADP+ (R04109, EC 1.2.1.70). Catalysed by glutamyl-tRNA reductase: hemA (NQU59_17655).
- (S)-4-Amino-5-oxopentanoate <=> 5-Aminolevulinate. 5-Aminolevulinate <=> (S)-4-Amino-5-oxopentanoate (R02272, EC 5.4.3.8). Catalysed by glutamate-1-semialdehyde 2,1-aminomutase: hemL (NQU59_08500).
- 5-Aminolevulinate <=> Porphobilinogen. 2 5-Aminolevulinate <=> Porphobilinogen + 2 H2O (R00036, EC 4.2.1.24). Catalysed by porphobilinogen synthase: hemB (NQU59_17330).
- Porphobilinogen <=> Hydroxymethylbilane. 4 Porphobilinogen + H2O <=> Hydroxymethylbilane + 4 Ammonia (R00084, EC 2.5.1.61). Catalysed by hydroxymethylbilane synthase: hemC (NQU59_01995).
- Hydroxymethylbilane <=> Uroporphyrinogen III. Hydroxymethylbilane <=> Uroporphyrinogen III + H2O (R03165, EC 4.2.1.75). Catalysed by uroporphyrinogen-III synthase: NQU59_01990.
- Uroporphyrinogen III <=> Precorrin 2. 2 S-Adenosyl-L-methionine + Uroporphyrinogen III <=> 2 S-Adenosyl-L-homocysteine + Precorrin 2 (R03194, EC 2.1.1.107). Catalysed by uroporphyrin-III C-methyltransferase / precorrin-2 dehydrogenase / sirohydrochlorin ferrochelatase: cysG (NQU59_07575).
- Precorrin 2 <=> Sirohydrochlorin. Precorrin 2 + NAD+ <=> Sirohydrochlorin + NADH + H+ (R03947, EC 1.3.1.76). Catalysed by uroporphyrin-III C-methyltransferase / precorrin-2 dehydrogenase / sirohydrochlorin ferrochelatase: cysG.
- Isocitrate <=> Glyoxylate. Isocitrate <=> Succinate + Glyoxylate (R00479, EC 4.1.3.1). Catalysed by isocitrate/methylisocitrate lyase: NQU59_09505.
- 3-Phospho-D-glycerate <=> 3-Phosphonooxypyruvate. 3-Phospho-D-glycerate + NAD+ <=> 3-Phosphonooxypyruvate + NADH + H+ (R01513, EC 1.1.1.95). Catalysed by D-3-phosphoglycerate dehydrogenase / 2-oxoglutarate reductase: serA (NQU59_05215).
- D-Ribose 5-phosphate <=> 5-Phospho-alpha-D-ribose 1-diphosphate. ATP + D-Ribose 5-phosphate <=> AMP + 5-Phospho-alpha-D-ribose 1-diphosphate (R01049, EC 2.7.6.1). Catalysed by ribose-phosphate pyrophosphokinase: NQU59_17695.
- L-Serine <=> O-Acetyl-L-serine. L-Serine + Acetyl-CoA <=> O-Acetyl-L-serine + CoA (R00586, EC 2.3.1.30). Catalysed by serine O-acetyltransferase: cysE (NQU59_10950), NQU59_16430.
- Hydrogen sulfide + O-Acetyl-L-serine <=> Acetate + L-Cysteine. O-Acetyl-L-serine + Hydrogen sulfide <=> L-Cysteine + Acetate (R00897, EC 2.5.1.47). Catalysed by cysteine synthase: cysK (NQU59_02370).
- L-Serine <=> 5,10-Methylenetetrahydromethanopterin. L-Serine + 5,6,7,8-Tetrahydromethanopterin <=> 5,10-Methylenetetrahydromethanopterin + Glycine + H2O (R09099, EC 2.1.2.1). Catalysed by glycine hydroxymethyltransferase: NQU59_14440.
- 2-Phospho-D-glycerate <=> 3-Phospho-D-glycerate (R01518, EC 5.4.2.12). Catalysed by 2,3-bisphosphoglycerate-independent phosphoglycerate mutase: gpmI (NQU59_02120).
- alpha-D-Glucose 6-phosphate <=> beta-D-Fructose 6-phosphate (R02740, EC 5.3.1.9). Catalysed by glucose-6-phosphate isomerase: pgi.
- 4-Maleylacetoacetate <=> 4-Fumarylacetoacetate (R03181, EC 5.2.1.2). Catalysed by maleylacetoacetate isomerase: maiA (NQU59_12035).
- 2,5-Dihydroxybenzoate <=> Maleylpyruvate. 2,5-Dihydroxybenzoate + Oxygen <=> Maleylpyruvate (R02656, EC 1.13.11.4). Catalysed by gentisate 1,2-dioxygenase: NQU59_02700.
- Maleylpyruvate <=> 3-Fumarylpyruvate (R03868, EC 5.2.1.4). Catalysed by maleylpyruvate isomerase: maiA (NQU59_02695).
- 3-Fumarylpyruvate <=> Fumarate + Pyruvate. 3-Fumarylpyruvate + H2O <=> Fumarate + Pyruvate (R01085, EC 3.7.1.20). Catalysed by fumarylpyruvate hydrolase: NQU59_02690.
- 3,4-Dihydroxybenzoate <=> 3-Carboxy-cis,cis-muconate. 3,4-Dihydroxybenzoate + Oxygen <=> 3-Carboxy-cis,cis-muconate (R01631, EC 1.13.11.3). Catalysed by protocatechuate 3,4-dioxygenase, alpha subunit: pcaG (NQU59_15060); protocatechuate 3,4-dioxygenase, beta subunit: pcaH (NQU59_15065).
- 4-Hydroxybenzoate <=> 3,4-Dihydroxybenzoate. 4-Hydroxybenzoate + Oxygen + NADPH + H+ <=> 3,4-Dihydroxybenzoate + NADP+ + H2O (R01298, EC 1.14.13.2). Catalysed by p-hydroxybenzoate 3-monooxygenase: pobA (NQU59_12430).
- S-(Hydroxymethyl)glutathione <=> S-Formylglutathione. S-(Hydroxymethyl)glutathione + NAD+ <=> S-Formylglutathione + NADH + H+ (R06983, EC 1.1.1.284). Catalysed by S-(hydroxymethyl)glutathione dehydrogenase / alcohol dehydrogenase: NQU59_13250.
- S-Formylglutathione <=> Formate. S-Formylglutathione + H2O <=> Formate + Glutathione (R00527, EC 3.1.2.12). Catalysed by S-formylglutathione hydrolase: fghA (NQU59_18440).
- 3-Hydroxybenzaldehyde <=> 3-Hydroxybenzoate. 3-Hydroxybenzaldehyde + NAD+ + H2O <=> 3-Hydroxybenzoate + NADH + H+ (R07667, EC 1.2.1.28). Catalysed by benzaldehyde dehydrogenase (NAD): NQU59_12420.
- 4-Hydroxybenzaldehyde <=> 4-Hydroxybenzoate. 4-Hydroxybenzaldehyde + NAD+ + H2O <=> 4-Hydroxybenzoate + NADH + H+ (R01293, EC 1.2.1.28). Catalysed by benzaldehyde dehydrogenase (NAD): NQU59_12420.
- D-Gluconic acid <=> 2-Keto-D-gluconic acid. D-Gluconic acid + NADP+ <=> 2-Keto-D-gluconic acid + NADPH + H+ (R01739, EC 1.1.1.215). Catalysed by glyoxylate/hydroxypyruvate/2-ketogluconate reductase: NQU59_09820.
- L-Aspartate 4-semialdehyde <=> (2S,4S)-4-Hydroxy-2,3,4,5-tetrahydrodipicolinate. L-Aspartate 4-semialdehyde + Pyruvate <=> (2S,4S)-4-Hydroxy-2,3,4,5-tetrahydrodipicolinate + H2O (R10147, EC 4.3.3.7). Catalysed by 4-hydroxy-tetrahydrodipicolinate synthase: dapA (NQU59_03760), NQU59_16925.
- L-2,4-Diaminobutanoate <=> 1,3-Diaminopropane. L-2,4-Diaminobutanoate <=> 1,3-Diaminopropane + CO2 (R07650, EC 4.1.1.86). Catalysed by L-2,4-diaminobutyrate decarboxylase: NQU59_08585.
- 3-Hydroxypimeloyl-CoA <=> 3-Oxopimeloyl-CoA. 3-Hydroxypimeloyl-CoA + NAD+ <=> 3-Oxopimeloyl-CoA + NADH + H+ (R05305, EC 1.1.1.35). Catalysed by 3-hydroxyacyl-CoA dehydrogenase / enoyl-CoA hydratase / 3-hydroxybutyryl-CoA epimerase: NQU59_06745; 3-hydroxyacyl-CoA dehydrogenase / enoyl-CoA hydratase / 3-hydroxybutyryl-CoA epimerase / enoyl-CoA isomerase: fadB.
- 3-Oxopimeloyl-CoA <=> Glutaryl-CoA. 3-Oxopimeloyl-CoA + CoA <=> Glutaryl-CoA + Acetyl-CoA (R05586, EC 2.3.1.16). Catalysed by acetyl-CoA acyltransferase: fadA.
- 5-Hydroxyisourate <=> 5-Hydroxy-2-oxo-4-ureido-2,5-dihydro-1H-imidazole-5-carboxylate. 5-Hydroxyisourate + H2O <=> 5-Hydroxy-2-oxo-4-ureido-2,5-dihydro-1H-imidazole-5-carboxylate (R06601, EC 3.5.2.17). Catalysed by 5-hydroxyisourate hydrolase: uraH (NQU59_08360), uraH (NQU59_15025).
- 5-Hydroxy-2-oxo-4-ureido-2,5-dihydro-1H-imidazole-5-carboxylate <=> (S)-Allantoin. 5-Hydroxy-2-oxo-4-ureido-2,5-dihydro-1H-imidazole-5-carboxylate <=> (S)-Allantoin + CO2 (R06604, EC 4.1.1.97). Catalysed by 2-oxo-4-hydroxy-4-carboxy-5-ureidoimidazoline decarboxylase: uraD (NQU59_15030).
- (S)-Allantoin <=> Allantoate. (S)-Allantoin + H2O <=> Allantoate (R02425, EC 3.5.2.5). Catalysed by allantoinase: puuE (NQU59_14920).
- Allantoate <=> (S)-Ureidoglycolate + Urea. Allantoate + H2O <=> (S)-Ureidoglycolate + Urea (R02422, EC 3.5.3.4). Catalysed by allantoicase: alc (NQU59_14995).
- Ammonia <=> L-Glutamine. ATP + L-Glutamate + Ammonia <=> ADP + Orthophosphate + L-Glutamine (R00253, EC 6.3.1.2). Catalysed by glutamine synthetase: glnA (NQU59_09010).
- (S)-Allantoin <=> (R)(-)-Allantoin (R03925, EC 5.1.99.3). Catalysed by allantoin racemase: NQU59_06345.
- Urate <=> 5-Hydroxyisourate. Urate + NADH + H+ + Oxygen <=> 5-Hydroxyisourate + NAD+ + H2O (R09514, EC 1.14.13.113). Catalysed by FAD-dependent urate hydroxylase: hpxO (NQU59_15005).
- Acrylic acid <=> Acrylamide. Acrylic acid + Ammonia <=> Acrylamide + H2O (R05551, EC 3.5.1.4). Catalysed by amidase: NQU59_12055, NQU59_16855.
- 3'-Phosphoadenylyl sulfate <=> Adenylyl sulfate. 3'-Phosphoadenylyl sulfate + H2O <=> Adenylyl sulfate + Orthophosphate (R00508, EC 3.1.3.7). Catalysed by 3'(2'), 5'-bisphosphate nucleotidase: NQU59_10740.
- O-Succinyl-L-homoserine + Hydrogen sulfide <=> L-Homocysteine + Succinate (R01288, EC 2.5.1.-). Catalysed by O-succinylhomoserine sulfhydrylase: NQU59_12680.
- 3-Oxoadipate <=> 3-Oxoadipyl-CoA. Succinyl-CoA + 3-Oxoadipate <=> Succinate + 3-Oxoadipyl-CoA (R02990, EC 2.8.3.6). Catalysed by 3-oxoadipate CoA-transferase, alpha subunit: NQU59_15100, NQU59_16785; 3-oxoadipate CoA-transferase, beta subunit: NQU59_15095, NQU59_16790.
- Thiosulfate <=> Sulfite. Thiosulfate + Cyanide ion <=> Sulfite + Thiocyanate (R01931, EC 2.8.1.1). Catalysed by thiosulfate/3-mercaptopyruvate sulfurtransferase: NQU59_03855.
- D-Glucose 1-phosphate <=> UDP-glucose. UTP + D-Glucose 1-phosphate <=> Diphosphate + UDP-glucose (R00289, EC 2.7.7.9). Catalysed by UTP--glucose-1-phosphate uridylyltransferase: galU (NQU59_03000).
- UDP-glucose <=> UDP-glucuronate. UDP-glucose + H2O + 2 NAD+ <=> UDP-glucuronate + 2 NADH + 2 H+ (R00286, EC 1.1.1.22). Catalysed by UDPglucose 6-dehydrogenase: NQU59_02995, NQU59_06445.
- O-Phospho-L-serine <=> L-Serine. O-Phospho-L-serine + H2O <=> L-Serine + Orthophosphate (R00582, EC 3.1.3.3). Catalysed by phosphoserine phosphatase: serB (NQU59_03820); phosphoserine / homoserine phosphotransferase: thrH (NQU59_07240).
- (R)-Lactate <=> Pyruvate. (R)-Lactate + NAD+ <=> Pyruvate + NADH + H+ (R00704, EC 1.1.1.28). Catalysed by D-lactate dehydrogenase (quinone): dld (NQU59_02960).
- Ethanol <=> Acetaldehyde. Ethanol + NADP+ <=> Acetaldehyde + NADPH + H+ (R00746, EC 1.1.1.2). Catalysed by alcohol/geraniol dehydrogenase (NADP+): NQU59_03675.
- Ethanol <=> Acetaldehyde. Ethanol + NAD+ <=> Acetaldehyde + NADH + H+ (R00754, EC 1.1.1.1). Catalysed by S-(hydroxymethyl)glutathione dehydrogenase / alcohol dehydrogenase: NQU59_13250.
- D-Fructose 1-phosphate <=> Glycerone phosphate. D-Fructose 1-phosphate <=> Glycerone phosphate + D-Glyceraldehyde (R02568, EC 4.1.2.13). Catalysed by fructose-bisphosphate aldolase, class II: fba.
- D-Glucose 1-phosphate <=> alpha-D-Glucose 6-phosphate (R00959, EC 5.4.2.2). Catalysed by phosphomannomutase / phosphoglucomutase: NQU59_17440.
- Butanoyl-CoA <=> Crotonoyl-CoA. Butanoyl-CoA + FAD <=> FADH2 + Crotonoyl-CoA (R01175, EC 1.3.8.1). Catalysed by butyryl-CoA dehydrogenase: NQU59_02825.
- Pyridoxamine <=> Pyridoxal. Pyridoxamine + H2O + Oxygen <=> Pyridoxal + Ammonia + Hydrogen peroxide (R01710, EC 1.4.3.5). Catalysed by pyridoxamine 5'-phosphate oxidase: pdxH (NQU59_04240).
- Pyridoxine <=> Pyridoxal. Pyridoxine + Oxygen <=> Pyridoxal + Hydrogen peroxide (R01711, EC 1.4.3.5). Catalysed by pyridoxamine 5'-phosphate oxidase: pdxH.
- L-Homoserine <=> O-Phospho-L-homoserine. ATP + L-Homoserine <=> ADP + O-Phospho-L-homoserine (R01771, EC 2.7.1.39). Catalysed by phosphoserine / homoserine phosphotransferase: thrH; homoserine kinase type II: NQU59_04590.
- O-Phospho-L-homoserine <=> L-Threonine. O-Phospho-L-homoserine + H2O <=> L-Threonine + Orthophosphate (R01466, EC 4.2.3.1). Catalysed by threonine synthase: thrC (NQU59_02090).
- L-Homoserine <=> L-Aspartate 4-semialdehyde. L-Homoserine + NAD+ <=> L-Aspartate 4-semialdehyde + NADH + H+ (R01773, EC 1.1.1.3). Catalysed by homoserine dehydrogenase: NQU59_02085.
- L-Homoserine <=> L-Aspartate 4-semialdehyde. L-Homoserine + NADP+ <=> L-Aspartate 4-semialdehyde + NADPH + H+ (R01775, EC 1.1.1.3). Catalysed by homoserine dehydrogenase: NQU59_02085.
- L-Homoserine <=> O-Succinyl-L-homoserine. Succinyl-CoA + L-Homoserine <=> CoA + O-Succinyl-L-homoserine (R01777, EC 2.3.1.46). Catalysed by homoserine O-acetyltransferase/O-succinyltransferase: NQU59_05945.
- N-Succinyl-LL-2,6-diaminoheptanedioate <=> LL-2,6-Diaminoheptanedioate. N-Succinyl-LL-2,6-diaminoheptanedioate + H2O <=> Succinate + LL-2,6-Diaminoheptanedioate (R02734, EC 3.5.1.18). Catalysed by succinyl-diaminopimelate desuccinylase: dapE (NQU59_06975).
- LL-2,6-Diaminoheptanedioate <=> meso-2,6-Diaminoheptanedioate (R02735, EC 5.1.1.7). Catalysed by diaminopimelate epimerase: dapF (NQU59_16290).
- meso-2,6-Diaminoheptanedioate <=> L-Lysine. meso-2,6-Diaminoheptanedioate <=> L-Lysine + CO2 (R00451, EC 4.1.1.20). Catalysed by diaminopimelate decarboxylase: lysA (NQU59_16295).
- L-Fuculose 1-phosphate <=> (S)-Lactaldehyde + Glycerone phosphate. L-Fuculose 1-phosphate <=> Glycerone phosphate + (S)-Lactaldehyde (R02262, EC 4.1.2.17). Catalysed by L-fuculose-phosphate aldolase: NQU59_16930.
- 2-Carboxy-2,5-dihydro-5-oxofuran-2-acetate <=> 3-Carboxy-cis,cis-muconate (R03307, EC 5.5.1.2). Catalysed by 3-carboxy-cis,cis-muconate cycloisomerase: pcaB (NQU59_15085).
- 2-Carboxy-2,5-dihydro-5-oxofuran-2-acetate <=> 2-Oxo-2,3-dihydrofuran-5-acetate. 2-Carboxy-2,5-dihydro-5-oxofuran-2-acetate <=> 2-Oxo-2,3-dihydrofuran-5-acetate + CO2 (R03470, EC 4.1.1.44). Catalysed by 4-carboxymuconolactone decarboxylase: NQU59_00530, pcaC (NQU59_15070), NQU59_16700.
- Geraniol <=> Geranial. Geraniol + NADP+ <=> Geranial + NADPH + H+ (R03581, EC 1.1.1.183). Catalysed by alcohol/geraniol dehydrogenase (NADP+): NQU59_03675.
- Geranoyl-CoA <=> 3-(4-Methylpent-3-en-1-yl)pent-2-enedioyl-CoA. ATP + Geranoyl-CoA + HCO3- <=> ADP + Orthophosphate + 3-(4-Methylpent-3-en-1-yl)pent-2-enedioyl-CoA (R03494, EC 6.4.1.5). Catalysed by geranyl-CoA carboxylase alpha subunit: NQU59_06190; geranyl-CoA carboxylase beta subunit: NQU59_06175.
- 3-(4-Methylpent-3-en-1-yl)pent-2-enedioyl-CoA <=> 3-Hydroxy-3-(4-methylpent-3-en-1-yl)glutaryl-CoA. 3-Hydroxy-3-(4-methylpent-3-en-1-yl)glutaryl-CoA <=> 3-(4-Methylpent-3-en-1-yl)pent-2-enedioyl-CoA + H2O (R03493, EC 4.2.1.57). Catalysed by isohexenylglutaconyl-CoA hydratase: NQU59_06185.
- 7-Methyl-3-oxo-6-octenoyl-CoA <=> 5-Methylhex-4-enoyl-CoA + Acetyl-CoA. 7-Methyl-3-oxo-6-octenoyl-CoA + CoA <=> 5-Methylhex-4-enoyl-CoA + Acetyl-CoA (R08091, EC 2.3.1.16). Catalysed by acetyl-CoA acyltransferase: fadA.
- (2E)-5-Methylhexa-2,4-dienoyl-CoA <=> 3-Hydroxy-5-methylhex-4-enoyl-CoA. (2E)-5-Methylhexa-2,4-dienoyl-CoA + H2O <=> 3-Hydroxy-5-methylhex-4-enoyl-CoA (R08093, EC 4.2.1.17). Catalysed by enoyl-CoA hydratase: NQU59_02820, NQU59_12385; 3-hydroxyacyl-CoA dehydrogenase / enoyl-CoA hydratase / 3-hydroxybutyryl-CoA epimerase: NQU59_06745; 3-hydroxyacyl-CoA dehydrogenase / enoyl-CoA hydratase / 3-hydroxybutyryl-CoA epimerase / enoyl-CoA isomerase: fadB.
- 3-Hydroxy-5-methylhex-4-enoyl-CoA <=> 5-Methyl-3-oxo-4-hexenoyl-CoA. 3-Hydroxy-5-methylhex-4-enoyl-CoA + NAD+ <=> 5-Methyl-3-oxo-4-hexenoyl-CoA + NADH + H+ (R08094, EC 1.1.1.35). Catalysed by 3-hydroxyacyl-CoA dehydrogenase / enoyl-CoA hydratase / 3-hydroxybutyryl-CoA epimerase: NQU59_06745; 3-hydroxyacyl-CoA dehydrogenase / enoyl-CoA hydratase / 3-hydroxybutyryl-CoA epimerase / enoyl-CoA isomerase: fadB.
- 5-Methyl-3-oxo-4-hexenoyl-CoA <=> 3-Methylcrotonyl-CoA. 5-Methyl-3-oxo-4-hexenoyl-CoA + CoA <=> 3-Methylcrotonyl-CoA + Acetyl-CoA (R08095, EC 2.3.1.16). Catalysed by acetyl-CoA acyltransferase: fadA.
- O-Phospho-L-serine <=> 3-Phosphonooxypyruvate. O-Phospho-L-serine + 2-Oxoglutarate <=> 3-Phosphonooxypyruvate + L-Glutamate (R04173, EC 2.6.1.52). Catalysed by phosphoserine aminotransferase: serC (NQU59_16215).
- 2,3,4,5-Tetrahydrodipicolinate <=> (2S,4S)-4-Hydroxy-2,3,4,5-tetrahydrodipicolinate. 2,3,4,5-Tetrahydrodipicolinate + NAD+ + H2O <=> (2S,4S)-4-Hydroxy-2,3,4,5-tetrahydrodipicolinate + NADH + H+ (R04198, EC 1.17.1.8). Catalysed by 4-hydroxy-tetrahydrodipicolinate reductase: dapB (NQU59_03635).
- 2,3,4,5-Tetrahydrodipicolinate <=> (2S,4S)-4-Hydroxy-2,3,4,5-tetrahydrodipicolinate. 2,3,4,5-Tetrahydrodipicolinate + NADP+ + H2O <=> (2S,4S)-4-Hydroxy-2,3,4,5-tetrahydrodipicolinate + NADPH + H+ (R04199, EC 1.17.1.8). Catalysed by 4-hydroxy-tetrahydrodipicolinate reductase: dapB.
- 3-Chloro-cis,cis-muconate <=> Protoanemonin. 3-Chloro-cis,cis-muconate <=> Protoanemonin + Hydrochloric acid + CO2 (R05390, EC 5.5.1.1). Catalysed by muconate cycloisomerase: NQU59_16770.
- Protoanemonin <=> cis-Acetylacrylate. Protoanemonin + H2O <=> cis-Acetylacrylate (R05510, EC 3.1.1.45). Catalysed by carboxymethylenebutenolidase: NQU59_10575.
- 2,3,4,5-Tetrahydrodipicolinate <=> N-Succinyl-2-L-amino-6-oxoheptanedioate. Succinyl-CoA + 2,3,4,5-Tetrahydrodipicolinate + H2O <=> CoA + N-Succinyl-2-L-amino-6-oxoheptanedioate (R04365, EC 2.3.1.117). Catalysed by 2,3,4,5-tetrahydropyridine-2,6-dicarboxylate N-succinyltransferase: dapD (NQU59_15845).
- N-Succinyl-LL-2,6-diaminoheptanedioate <=> N-Succinyl-2-L-amino-6-oxoheptanedioate. N-Succinyl-LL-2,6-diaminoheptanedioate + 2-Oxoglutarate <=> N-Succinyl-2-L-amino-6-oxoheptanedioate + L-Glutamate (R04475, EC 2.6.1.17). Catalysed by acetylornithine/N-succinyldiaminopimelate aminotransferase: NQU59_13630; N-succinyldiaminopimelate aminotransferase: dapC (NQU59_11015).
- cis-4-Carboxymethylenebut-2-en-4-olide <=> 2-Maleylacetate. cis-4-Carboxymethylenebut-2-en-4-olide + H2O <=> 2-Maleylacetate (R03893, EC 3.1.1.45). Catalysed by carboxymethylenebutenolidase: NQU59_10575.
- Chloroacetic acid <=> Glycolate. Chloroacetic acid + H2O <=> Glycolate + Hydrochloric acid (R05287, EC 3.8.1.2). Catalysed by 2-haloacid dehalogenase: NQU59_13000.
- 4-Methylmuconolactone <=> 3-Methyl-cis,cis-hexadienedioate (R05300, EC 5.5.1.1). Catalysed by muconate cycloisomerase: NQU59_16770.
- trans-3-Chloro-2-propene-1-ol <=> trans-3-Chloroallyl aldehyde. trans-3-Chloro-2-propene-1-ol + NAD+ <=> trans-3-Chloroallyl aldehyde + NADH + H+ (R05233, EC 1.1.1.1). Catalysed by S-(hydroxymethyl)glutathione dehydrogenase / alcohol dehydrogenase: NQU59_13250.
- cis-3-Chloro-2-propene-1-ol <=> cis-3-Chloroallyl aldehyde. cis-3-Chloro-2-propene-1-ol + NAD+ <=> cis-3-Chloroallyl aldehyde + NADH + H+ (R05234, EC 1.1.1.1). Catalysed by S-(hydroxymethyl)glutathione dehydrogenase / alcohol dehydrogenase: NQU59_13250.
- Phenylacetaldehyde <=> Phenylacetic acid. Phenylacetaldehyde + NAD+ + H2O <=> Phenylacetic acid + NADH + H+ (R02536, EC 1.2.1.39). Catalysed by phenylacetaldehyde dehydrogenase: NQU59_16805.
- Benzoylacetyl-CoA <=> Benzoyl-CoA. Benzoylacetyl-CoA + CoA <=> Benzoyl-CoA + Acetyl-CoA (R05506, EC 2.3.1.16). Catalysed by acetyl-CoA acyltransferase: fadA.
- 4-Chlorocatechol <=> 3-Chloro-cis,cis-muconate. 4-Chlorocatechol + Oxygen <=> 3-Chloro-cis,cis-muconate (R04258, EC 1.13.11.1). Catalysed by catechol 1,2-dioxygenase: catA.
- cis-2-Chloro-4-carboxymethylenebut-2-en-1,4-olide <=> 2-Chloromaleylacetate. cis-2-Chloro-4-carboxymethylenebut-2-en-1,4-olide + H2O <=> 2-Chloromaleylacetate (R05511, EC 3.1.1.45). Catalysed by carboxymethylenebutenolidase: NQU59_10575.
- trans-4-Carboxymethylenebut-2-en-4-olide <=> 2-Maleylacetate. trans-4-Carboxymethylenebut-2-en-4-olide + H2O <=> 2-Maleylacetate (R06838, EC 3.1.1.45). Catalysed by carboxymethylenebutenolidase: NQU59_10575.
- Urea-1-carboxylate <=> CO2. Urea-1-carboxylate + H2O <=> 2 CO2 + 2 Ammonia (R00005, EC 3.5.1.54). Catalysed by allophanate hydrolase: atzF (NQU59_13240).
- 2,5-Dichloro-carboxymethylenebut-2-en-4-olide <=> 2,5-Dichloro-4-oxohex-2-enedioate. 2,5-Dichloro-carboxymethylenebut-2-en-4-olide + H2O <=> 2,5-Dichloro-4-oxohex-2-enedioate (R06835, EC 3.1.1.45). Catalysed by carboxymethylenebutenolidase: NQU59_10575.
- 1-Hydroxymethylnaphthalene <=> 1-Naphthaldehyde. 1-Hydroxymethylnaphthalene + NAD+ <=> 1-Naphthaldehyde + NADH + H+ (R06917, EC 1.1.1.1). Catalysed by S-(hydroxymethyl)glutathione dehydrogenase / alcohol dehydrogenase: NQU59_13250.
- (2-Naphthyl)methanol <=> 2-Naphthaldehyde. (2-Naphthyl)methanol + NAD+ <=> 2-Naphthaldehyde + NADH + H+ (R06927, EC 1.1.1.1). Catalysed by S-(hydroxymethyl)glutathione dehydrogenase / alcohol dehydrogenase: NQU59_13250.
- 2-Phenylacetamide <=> Phenylacetic acid. 2-Phenylacetamide + H2O <=> Phenylacetic acid + Ammonia (R02540, EC 3.5.1.4). Catalysed by amidase: NQU59_12055, NQU59_16855.
- Thiobenzamide <=> Thiobenzamide S-oxide. Thiobenzamide + Oxygen + NADPH + H+ <=> Thiobenzamide S-oxide + NADP+ + H2O (R07836, EC 1.14.13.-). Catalysed by monooxygenase: NQU59_05710, NQU59_17250.
- Thiobenzamide S-oxide <=> Thiobenzamide S,S-dioxide. Thiobenzamide S-oxide + NADPH + H+ + Oxygen <=> Thiobenzamide S,S-dioxide + NADP+ + H2O (R07837, EC 1.14.13.-). Catalysed by monooxygenase: NQU59_05710, NQU59_17250.
- Benzamide <=> Benzoate. Benzamide + H2O <=> Benzoate + Ammonia (R05590, EC 3.5.1.4). Catalysed by amidase: NQU59_12055, NQU59_16855.
- Trinitrotoluene <=> 4-Hydroxylamino-2,6-dinitrotoluene. Trinitrotoluene + 2 NADPH + 2 H+ <=> 4-Hydroxylamino-2,6-dinitrotoluene + 2 NADP+ + H2O (R08014, EC 1.-.-.-). Catalysed by nitroreductase / dihydropteridine reductase: nfsB (NQU59_15270).
- Trinitrotoluene <=> 4-Hydroxylamino-2,6-dinitrotoluene. Trinitrotoluene + 2 NADH + 2 H+ <=> 4-Hydroxylamino-2,6-dinitrotoluene + 2 NAD+ + H2O (R08017, EC 1.-.-.-). Catalysed by nitroreductase / dihydropteridine reductase: nfsB.
- Trinitrotoluene <=> 2-Hydroxylamino-4,6-dinitrotoluene. Trinitrotoluene + 2 NADH + 2 H+ <=> 2-Hydroxylamino-4,6-dinitrotoluene + 2 NAD+ + H2O (R08042, EC 1.-.-.-). Catalysed by nitroreductase / dihydropteridine reductase: nfsB.
- Nerol <=> cis-Citral. Nerol + NADP+ <=> cis-Citral + NADPH + H+ (R08083, EC 1.1.1.183). Catalysed by alcohol/geraniol dehydrogenase (NADP+): NQU59_03675.
- Links (R)-(+)-Citronellal and Citronellate. (R)-(+)-Citronellal + NAD+ + H2O <=> Citronellate + NADH + H+ (R08087, EC 1.2.1.-). Catalysed by citronellol/citronellal dehydrogenase: NQU59_06170; citronellol/citronellal dehydrogenase: NQU59_14845.
- Citronellate <=> Citronellyl-CoA. Citronellate + CoA + ATP <=> Citronellyl-CoA + AMP + Diphosphate (R08088, EC 6.2.1.-). Catalysed by citronellyl-CoA synthetase: NQU59_01255, NQU59_08570.
- Citronellyl-CoA <=> Geranoyl-CoA. Citronellyl-CoA + Acceptor <=> Geranoyl-CoA + Reduced acceptor (R08089, EC 1.3.99.-). Catalysed by citronellyl-CoA dehydrogenase: NQU59_06180.
- Links (S)-(-)-Citronellal and Citronellate. (S)-(-)-Citronellal + NAD+ + H2O <=> Citronellate + NADH + H+ (R08096, EC 1.2.1.-). Catalysed by citronellol/citronellal dehydrogenase: NQU59_06170; citronellol/citronellal dehydrogenase: NQU59_14845.
- 3-Fluorocatechol <=> 2-Fluoro-cis,cis-muconate. 3-Fluorocatechol + Oxygen <=> 2-Fluoro-cis,cis-muconate (R08114, EC 1.13.11.1). Catalysed by catechol 1,2-dioxygenase: catA.
- 5-Fluoromuconolactone <=> 2-Maleylacetate. 5-Fluoromuconolactone + H2O <=> 2-Maleylacetate + Hydrofluoric acid (R08120, EC 3.1.1.45). Catalysed by carboxymethylenebutenolidase: NQU59_10575.
- 4-Fluorocatechol <=> 3-Fluoro-cis,cis-muconate. 4-Fluorocatechol + Oxygen <=> 3-Fluoro-cis,cis-muconate (R08115, EC 1.13.11.1). Catalysed by catechol 1,2-dioxygenase: catA.
- 3-Fluoro-cis,cis-muconate <=> 4-Fluoromuconolactone (R08116, EC 5.5.1.1). Catalysed by muconate cycloisomerase: NQU59_16770.
- 4-Fluoromuconolactone <=> 2-Maleylacetate. 4-Fluoromuconolactone + H2O <=> 2-Maleylacetate + Hydrofluoric acid (R08121, EC 3.1.1.45). Catalysed by carboxymethylenebutenolidase: NQU59_10575.
- Tetrachlorocatechol <=> Tetrachloro-cis,cis-muconate. Tetrachlorocatechol + Oxygen <=> Tetrachloro-cis,cis-muconate (R09134, EC 1.13.11.1). Catalysed by catechol 1,2-dioxygenase: catA.
- 2,3,5-Trichlorodienelactone <=> 2,3,5-Trichloromaleylacetate. 2,3,5-Trichlorodienelactone + H2O <=> 2,3,5-Trichloromaleylacetate (R09136, EC 3.1.1.45). Catalysed by carboxymethylenebutenolidase: NQU59_10575.
- 3-Chloro-2-methyldienelactone <=> 3-Chloro-2-methylmaleylacetate. 3-Chloro-2-methyldienelactone + H2O <=> 3-Chloro-2-methylmaleylacetate (R09220, EC 3.1.1.45). Catalysed by carboxymethylenebutenolidase: NQU59_10575.
- 2-Chloro-5-methyl-cis-dienelactone <=> 2-Chloro-5-methylmaleylacetate. 2-Chloro-5-methyl-cis-dienelactone + H2O <=> 2-Chloro-5-methylmaleylacetate (R09222, EC 3.1.1.45). Catalysed by carboxymethylenebutenolidase: NQU59_10575.
- Links beta-Citronellol and (R)-(+)-Citronellal. beta-Citronellol + NAD+ <=> (R)-(+)-Citronellal + NADH + H+ (R10125, EC 1.1.1.-). Catalysed by citronellol/citronellal dehydrogenase: NQU59_06170; citronellol/citronellal dehydrogenase: NQU59_14845.
- Links (-)-Citronellol and (S)-(-)-Citronellal. (-)-Citronellol + NAD+ <=> (S)-(-)-Citronellal + NADH + H+ (R10126, EC 1.1.1.-). Catalysed by citronellol/citronellal dehydrogenase: NQU59_06170; citronellol/citronellal dehydrogenase: NQU59_14845.
- Methanesulfonic acid <=> Sulfite. Methanesulfonic acid + Reduced FMN + Oxygen <=> FMN + Sulfite + H2O + Formaldehyde (R10206, EC 1.14.14.34, 1.14.14.5). Catalysed by FMN reductase: msuE (NQU59_04320), msuE (NQU59_17030); alkanesulfonate monooxygenase: ssuD (NQU59_03175), NQU59_17035, NQU59_17070, NQU59_17195.
- 3,24-Dioxocholest-4-en-26-oyl-CoA <=> 3-Oxochol-4-en-24-oyl-CoA. 3,24-Dioxocholest-4-en-26-oyl-CoA + CoA <=> 3-Oxochol-4-en-24-oyl-CoA + Propanoyl-CoA (R13467, EC 2.3.1.16). Catalysed by acetyl-CoA acyltransferase: fadA.
- 3,22-Dioxochol-4-en-24-oyl-CoA <=> 3-Oxopregnene-20-carboxyl-CoA. 3,22-Dioxochol-4-en-24-oyl-CoA + CoA <=> 3-Oxopregnene-20-carboxyl-CoA + Acetyl-CoA (R13471, EC 2.3.1.16). Catalysed by acetyl-CoA acyltransferase: fadA.
- 3-[(3aS,4S,5R,7aS)-5-Hydroxy-7a-methyl-1-oxooctahydro-1H-inden-4-yl]-3-oxopropanoyl-CoA <=> (3aS,4S,5R,7aS)-5-Hydroxy-7a-methyl-1-oxooctahydro-1H-indene-4-carboxyl-CoA + Acetyl-CoA. 3-[(3aS,4S,5R,7aS)-5-Hydroxy-7a-methyl-1-oxooctahydro-1H-inden-4-yl]-3-oxopropanoyl-CoA + CoA <=> (3aS,4S,5R,7aS)-5-Hydroxy-7a-methyl-1-oxooctahydro-1H-indene-4-carboxyl-CoA + Acetyl-CoA (R13479, EC 2.3.1.16). Catalysed by acetyl-CoA acyltransferase: fadA.
- 9-Carboxy-6-methyl-3,7-dioxononanoyl-CoA <=> 7-Carboxy-4-methyl-5-oxoheptanoyl-CoA. 9-Carboxy-6-methyl-3,7-dioxononanoyl-CoA + CoA <=> 7-Carboxy-4-methyl-5-oxoheptanoyl-CoA + Acetyl-CoA (R13483, EC 2.3.1.16). Catalysed by acetyl-CoA acyltransferase: fadA.
- Guanidine <=> Carboxyguanidine. ATP + Guanidine + HCO3- <=> ADP + Orthophosphate + Carboxyguanidine (R13626, EC 6.3.4.26). Catalysed by urea/guanidine carboxylase: uca (NQU59_13235), uca (NQU59_14420).
- Carboxyguanidine <=> Urea-1-carboxylate. Carboxyguanidine + H2O <=> Urea-1-carboxylate + Ammonia (R13628, EC 3.5.1.140). Catalysed by carboxyguanidine deiminase: NQU59_14430; carboxyguanidine deiminase: NQU59_14425.

Other genes on the map
- NQU59_06775: CoA transferase [K01796; EC 5.1.99.4]
- fdx (NQU59_10655): ISC system 2Fe-2S type ferredoxin [K04755]
- sfnG (NQU59_04315): dimethyl sulfone monooxygenase SfnG [K17228; EC 1.14.14.35]

Modules complete in this genome
- Pentose phosphate pathway, non-oxidative phase, fructose-6P => ribose-5P (M00007)
- Catechol ortho-cleavage, catechol => 3-oxoadipate (M00568)
- Phosphate acetyltransferase-acetate kinase pathway, acetyl-CoA => acetate (M00579)
- CAM (Crassulacean acid metabolism), dark (M00168)
- Methylcitrate cycle (M00982)

Related pathways
- Glycolysis / Gluconeogenesis; Citrate cycle (TCA cycle); Pentose phosphate pathway; Fructose and mannose metabolism; Ascorbate and aldarate metabolism; Purine metabolism; Glycine, serine and threonine metabolism; Lysine biosynthesis; Lysine degradation; Tyrosine metabolism; Phenylalanine metabolism; Chlorocyclohexane and chlorobenzene degradation; Benzoate degradation; Fluorobenzoate degradation; Inositol phosphate metabolism; Pyruvate metabolism; Xylene degradation; Toluene degradation; Chloroalkane and chloroalkene degradation; Naphthalene degradation; Aminobenzoate degradation; Glyoxylate and dicarboxylate metabolism; Nitrotoluene degradation; Styrene degradation; Methane metabolism; Carbon fixation by Calvin cycle; Other carbon fixation pathways; Vitamin B6 metabolism; Nicotinate and nicotinamide metabolism; Atrazine degradation; Pinene, camphor and geraniol degradation; Nitrogen metabolism; Sulfur metabolism; Caprolactam degradation
